# Metabolic pathways - Paramixta manurensis (part 8 of 9)
KEGG pathway pmak01100
Organism: Paramixta manurensis (Prokaryotes > Bacteria > Enterobacteria > Paramixta)
Derived from the reference map by orthology, which does not show that the pathway is active here.

Further reactions:
* NAD+ <=> Nicotinamide. NAD+ + Histone N6-acetyl-L-lysine + H2O <=> Nicotinamide + Histone-L-lysine + O-Acetyl-ADP-ribose + H+ (R10633, EC 2.3.1.286). Catalysed by NAD-dependent protein deacetylase/lipoamidase: PMPD1_1846.
* NAD+ <=> Nicotinamide. NAD+ + Protein N6-acetyl-L-lysine + H2O <=> Nicotinamide + Protein lysine + O-Acetyl-ADP-ribose + H+ (R10634, EC 2.3.1.286). Catalysed by NAD-dependent protein deacetylase/lipoamidase: PMPD1_1846.
* NAD+ <=> NADP+. NADPH + NAD+ + H+ <=> NADP+ + NADH + H+ (R13176, EC 7.1.1.1). Catalysed by proton-translocating NAD(P)+ transhydrogenase subunit alpha: PMPD1_2276; proton-translocating NAD(P)+ transhydrogenase subunit beta: PMPD1_2275.
* dGDP <=> dGTP. dGTP + Pyruvate <=> dGDP + Phosphoenolpyruvate (R01858, EC 2.7.1.40). Catalysed by pyruvate kinase: PMPD1_2090, PMPD1_2537.
* dGDP <=> dGMP. ATP + dGMP <=> ADP + dGDP (R02090, EC 2.7.4.8). Catalysed by guanylate kinase: PMPD1_4181.
* dCDP <=> dCMP. ATP + dCMP <=> ADP + dCDP (R01665, EC 2.7.4.25). Catalysed by CMP/dCMP kinase: PMPD1_1655.
* 2-(alpha-D-Mannosyl)-3-phosphoglycerate <=> 2-O-(alpha-D-Mannosyl)-D-glycerate. 2-(alpha-D-Mannosyl)-3-phosphoglycerate + H2O <=> 2-O-(alpha-D-Mannosyl)-D-glycerate + Orthophosphate (R05790, EC 3.1.3.70). Catalysed by mannosyl-3-phosphoglycerate phosphatase: PMPD1_2651.
* L-Alanine <=> L-Aspartate. L-Aspartate <=> L-Alanine + CO2 (R00397, EC 4.1.1.12). Catalysed by aspartate 4-decarboxylase: PMPD1_0208.
* L-Alanine <=> D-Alanine (R00401, EC 5.1.1.1). Catalysed by alanine racemase: PMPD1_2397.
* Formate <=> CO2. Formate + NAD+ <=> H+ + CO2 + NADH (R00519, EC 1.17.1.9). Catalysed by formate dehydrogenase major subunit: PMPD1_0102; formate dehydrogenase iron-sulfur subunit: PMPD1_0101; formate dehydrogenase subunit gamma: PMPD1_0100.
* 4-Guanidinobutanamide <=> 4-Guanidinobutanoate. 4-Guanidinobutanamide + H2O <=> 4-Guanidinobutanoate + Ammonia (R03180, EC 3.5.1.4). Catalysed by amidase: PMPD1_0234, PMPD1_1938.
* L-Arginine <=> D-Arginine (R00567, EC 5.1.1.10). Catalysed by amino-acid racemase: PMPD1_3606.
* Indole <=> L-Tryptophan. L-Serine + Indole <=> L-Tryptophan + H2O (R00674, EC 4.2.1.20). Catalysed by tryptophan synthase alpha chain: PMPD1_2351; tryptophan synthase beta chain: PMPD1_2350.
* Pyridoxal phosphate <=> Pyridoxamine phosphate. Pyridoxamine phosphate + H2O + Oxygen <=> Pyridoxal phosphate + Ammonia + Hydrogen peroxide (R00277, EC 1.4.3.5). Catalysed by pyridoxamine 5'-phosphate oxidase: PMPD1_2119.
* Pyridoxamine phosphate <=> Pyridoxamine. ATP + Pyridoxamine <=> ADP + Pyridoxamine phosphate (R02493, EC 2.7.1.35). Catalysed by pyridoxine kinase: PMPD1_2121.
* D-Glucono-1,5-lactone <=> D-Glucose. D-Glucose + Ubiquinone <=> D-Glucono-1,5-lactone + Ubiquinol (R06620, EC 1.1.5.2). Catalysed by quinoprotein glucose dehydrogenase: PMPD1_1748, PMPD1_3955.
* D-Gluconic acid <=> 6-Phospho-D-gluconate. ATP + D-Gluconic acid <=> ADP + 6-Phospho-D-gluconate (R01737, EC 2.7.1.12). Catalysed by gluconokinase: PMPD1_0287; gluconokinase: PMPD1_3701.
* 2-Dehydro-3-deoxy-D-gluconate <=> (4S)-4,6-Dihydroxy-2,5-dioxohexanoate. 2-Dehydro-3-deoxy-D-gluconate + NAD+ <=> (4S)-4,6-Dihydroxy-2,5-dioxohexanoate + NADH + H+ (R01542, EC 1.1.1.127). Catalysed by 2-dehydro-3-deoxy-D-gluconate 5-dehydrogenase: PMPD1_2048.
* O-Phospho-L-serine <=> L-Cysteine. O-Phospho-L-serine + Hydrogen sulfide <=> L-Cysteine + Orthophosphate (R07274, EC 2.5.1.47). Catalysed by cysteine synthase: PMPD1_1217, PMPD1_3192.
* Thiamine <=> 5-(2-Hydroxyethyl)-4-methylthiazole + 4-Amino-5-hydroxymethyl-2-methylpyrimidine. Thiamine + H2O <=> 4-Amino-5-hydroxymethyl-2-methylpyrimidine + 5-(2-Hydroxyethyl)-4-methylthiazole + H+ (R02133, EC 3.5.99.2). Catalysed by thiaminase (transcriptional activator TenA): PMPD1_0615, PMPD1_2789.
* Thiamine <=> Thiamin monophosphate. ATP + Thiamine <=> ADP + Thiamin monophosphate (R02134, EC 2.7.1.89). Catalysed by thiamine kinase: PMPD1_1837.
* 4-Amino-5-aminomethyl-2-methylpyrimidine <=> 4-Amino-5-hydroxymethyl-2-methylpyrimidine. 4-Amino-5-aminomethyl-2-methylpyrimidine + H2O <=> 4-Amino-5-hydroxymethyl-2-methylpyrimidine + Ammonia (R09993, EC 3.5.99.2). Catalysed by thiaminase (transcriptional activator TenA): PMPD1_0615, PMPD1_2789.
* Thymine <=> Thymidine. Thymidine + Orthophosphate <=> Thymine + 2-Deoxy-D-ribose 1-phosphate (R01570, EC 2.4.2.2, 2.4.2.4). Catalysed by thymidine phosphorylase: PMPD1_0762; purine/pyrimidine-nucleoside phosphorylase: PMPD1_1161.
* Thymidine <=> dTMP. ATP + Thymidine <=> ADP + dTMP (R01567, EC 2.7.1.21). Catalysed by thymidine kinase: PMPD1_2371.
* dTTP <=> dTMP. dTTP + H2O <=> dTMP + Diphosphate (R11323, EC 3.6.1.9, 3.6.1.-). Catalysed by nucleoside triphosphate diphosphatase: PMPD1_3543; nucleoside triphosphate pyrophosphatase: PMPD1_0453.
* dTMP <=> Thymine. dTMP + H2O <=> Thymine + 2-Deoxy-D-ribose 1-phosphate (R12956, EC 3.2.2.10). Catalysed by pyrimidine/purine-5'-nucleotide nucleosidase: PMPD1_3553.
* Thymidine <=> dTMP. dTMP + H2O <=> Thymidine + Orthophosphate (R01569, EC 3.1.3.5, 3.1.3.89, 3.1.3.-). Catalysed by 5'-nucleotidase: PMPD1_1421; 5'/3'-nucleotidase: PMPD1_2627, PMPD1_3500; 5'-deoxynucleotidase: PMPD1_3002; pyrimidine 5'-nucleotidase: PMPD1_0700; 5'-nucleotidase / UDP-sugar diphosphatase: PMPD1_1262.
* 7,8-Diaminononanoate <=> 8-Amino-7-(carboxyamino)nonanoate. 7,8-Diaminononanoate + CO2 <=> 8-Amino-7-(carboxyamino)nonanoate (R12933, EC 6.3.3.3). Catalysed by dethiobiotin synthetase: PMPD1_1498, PMPD1_2157.
* 3-Hydroxypimeloyl-CoA <=> 3-Oxopimeloyl-CoA. 3-Hydroxypimeloyl-CoA + NAD+ <=> 3-Oxopimeloyl-CoA + NADH + H+ (R05305, EC 1.1.1.35). Catalysed by 3-hydroxyacyl-CoA dehydrogenase / enoyl-CoA hydratase / 3-hydroxybutyryl-CoA epimerase: PMPD1_3059; 3-hydroxyacyl-CoA dehydrogenase / enoyl-CoA hydratase / 3-hydroxybutyryl-CoA epimerase / enoyl-CoA isomerase: PMPD1_4214.
* 3-Oxopimeloyl-CoA <=> Glutaryl-CoA. 3-Oxopimeloyl-CoA + CoA <=> Glutaryl-CoA + Acetyl-CoA (R05586, EC 2.3.1.16). Catalysed by acetyl-CoA acyltransferase: PMPD1_3060, PMPD1_4215.
* Biotin <=> Biotinyl-5'-AMP. ATP + Biotin <=> Diphosphate + Biotinyl-5'-AMP (R01074, EC 6.3.4.15). Catalysed by BirA family transcriptional regulator, biotin operon repressor / biotin---[acetyl-CoA-carboxylase] ligase: PMPD1_4084.
* Biotinyl-5'-AMP <=> Holo-[carboxylase]. Biotinyl-5'-AMP + Apo-[carboxylase] <=> AMP + Holo-[carboxylase] (R05145, EC 6.3.4.15). Catalysed by BirA family transcriptional regulator, biotin operon repressor / biotin---[acetyl-CoA-carboxylase] ligase: PMPD1_4084.
* (S)-Allantoin <=> (R)(-)-Allantoin (R03925, EC 5.1.99.3). Catalysed by allantoin racemase: PMPD1_0990.
* Allantoate <=> (S)-Ureidoglycine. Allantoate + H2O <=> (S)-Ureidoglycine + Ammonia + CO2 (R02423, EC 3.5.3.9). Catalysed by allantoate deiminase: PMPD1_1002.
* Urea <=> Urea-1-carboxylate. ATP + Urea + HCO3- <=> ADP + Orthophosphate + Urea-1-carboxylate (R00774, EC 6.3.4.6). Catalysed by urea/guanidine carboxylase: PMPD1_0783.
* Urea-1-carboxylate <=> CO2. Urea-1-carboxylate + H2O <=> 2 CO2 + 2 Ammonia (R00005, EC 3.5.1.54). Catalysed by allophanate hydrolase: PMPD1_0784.
* HCO3- <=> CO2. HCO3- + H+ <=> CO2 + H2O (R10092, EC 4.2.1.1). Catalysed by carbonic anhydrase: PMPD1_0914, PMPD1_3385; carbonic anhydrase: PMPD1_0439.
* (S)-Ureidoglycine <=> Glycine. (S)-Ureidoglycine + Glyoxylate <=> Glycine + Oxalureate (R10908, EC 2.6.1.112). Catalysed by (S)-ureidoglycine---glyoxylate transaminase: PMPD1_1001.
* Starch <=> Dextrin. Starch <=> Dextrin + Maltose (R02112, EC 3.2.1.1). Catalysed by alpha-amylase: PMPD1_2619.
* Maltodextrin <=> Maltose. Maltodextrin + H2O <=> Maltose (R11262, EC 3.2.1.1). Catalysed by alpha-amylase: PMPD1_2619.
* Maltose <=> D-Glucose. Amylose + n D-Glucose <=> n Maltose (R05196, EC 2.4.1.25). Catalysed by 4-alpha-glucanotransferase: PMPD1_0304.
* Tetrahydrobiopterin <=> 7,8-Dihydrobiopterin. Tetrahydrobiopterin + NADP+ <=> 7,8-Dihydrobiopterin + NADPH + H+ (R11765, EC 1.5.1.3). Catalysed by dihydrofolate reductase: PMPD1_0818.
* O-Acetyl-L-serine <=> S-Sulfo-L-cysteine. O-Acetyl-L-serine + Thiosulfate <=> S-Sulfo-L-cysteine + Acetate (R03132, EC 2.5.1.144). Catalysed by S-sulfo-L-cysteine synthase (O-acetyl-L-serine-dependent): PMPD1_3200.
* Naringenin <=> Naringenin 7-O-beta-D-glucoside. Naringenin 7-O-beta-D-glucoside + H2O <=> Naringenin + beta-D-Glucose (R13081, EC 3.2.1.21). Catalysed by beta-glucosidase: PMPD1_1529.
* L-2,4-Diaminobutanoate <=> 1,3-Diaminopropane. L-2,4-Diaminobutanoate <=> 1,3-Diaminopropane + CO2 (R07650, EC 4.1.1.86). Catalysed by L-2,4-diaminobutyrate decarboxylase: PMPD1_2538.
* (S)-4-Hydroxymandelonitrile <=> Dhurrin. Dhurrin + H2O <=> (S)-4-Hydroxymandelonitrile + beta-D-Glucose (R10035, EC 3.2.1.21). Catalysed by beta-glucosidase: PMPD1_1529.
* Reduced FMN <=> FMN. Reduced FMN + NADP+ <=> FMN + NADPH + H+ (R05706, EC 1.5.1.38). Catalysed by FMN reductase: PMPD1_1680.
* Reduced FMN <=> Prenylated FMNH2. Dimethylallyl phosphate + Reduced FMN <=> Prenylated FMNH2 + Orthophosphate (R11225, EC 2.5.1.129). Catalysed by flavin prenyltransferase: PMPD1_3023.
* L-Ribulose 5-phosphate <=> L-Ribulose. ATP + L-Ribulose <=> ADP + L-Ribulose 5-phosphate (R02439, EC 2.7.1.16). Catalysed by L-ribulokinase: PMPD1_0075.
* S-(Hydroxymethyl)glutathione <=> S-Formylglutathione. S-(Hydroxymethyl)glutathione + NAD+ <=> S-Formylglutathione + NADH + H+ (R06983, EC 1.1.1.284). Catalysed by S-(hydroxymethyl)glutathione dehydrogenase / alcohol dehydrogenase: PMPD1_2907.
* S-Formylglutathione <=> Formate. S-Formylglutathione + H2O <=> Formate + Glutathione (R00527, EC 3.1.2.12). Catalysed by S-formylglutathione hydrolase: PMPD1_2908.
* 5,6,7,8-Tetrahydromethanopterin + Formaldehyde <=> 5,10-Methylenetetrahydromethanopterin. 5,6,7,8-Tetrahydromethanopterin + Formaldehyde <=> 5,10-Methylenetetrahydromethanopterin + H2O (R08058, EC 4.2.1.147). Catalysed by 5,6,7,8-tetrahydromethanopterin hydro-lyase: PMPD1_3453.
* Trimethylamine <=> Trimethylamine N-oxide. Trimethylamine + 2 Ferricytochrome c + H2O <=> Trimethylamine N-oxide + 2 Ferrocytochrome c + 2 H+ (R02560, EC 1.7.2.3). Catalysed by trimethylamine-N-oxide reductase (cytochrome c): PMPD1_2888.
* D-Galactaro-1,4-lactone <=> 5-Dehydro-4-deoxy-D-glucarate (R10847, EC 5.5.1.27). Catalysed by D-galactarolactone cycloisomerase: PMPD1_3482.
* Molybdoenzyme molybdenum cofactor <=> Guanylyl molybdenum cofactor. Molybdoenzyme molybdenum cofactor + GTP <=> Guanylyl molybdenum cofactor + Diphosphate (R11581, EC 2.7.7.77). Catalysed by molybdenum cofactor guanylyltransferase: PMPD1_4207.
* Molybdoenzyme molybdenum cofactor <=> Cytidylyl molybdenum cofactor. Molybdoenzyme molybdenum cofactor + CTP <=> Cytidylyl molybdenum cofactor + Diphosphate (R11582, EC 2.7.7.76). Catalysed by molybdenum cofactor cytidylyltransferase: PMPD1_1922.
* 5-Oxoproline <=> L-Glutamate. ATP + 5-Oxoproline + 2 H2O <=> ADP + Orthophosphate + L-Glutamate (R00251, EC 3.5.2.9). Catalysed by 5-oxoprolinase (ATP-hydrolysing) subunit A: PMPD1_1443; 5-oxoprolinase (ATP-hydrolysing) subunit B: PMPD1_1441; 5-oxoprolinase (ATP-hydrolysing) subunit C: PMPD1_1442.
* Propanoate <=> Propanoyl-CoA. ATP + Propanoate + CoA <=> AMP + Diphosphate + Propanoyl-CoA (R00925, EC 6.2.1.1). Catalysed by acetyl-CoA synthetase: PMPD1_3981.
* Propanoate <=> Propanoyl-CoA. Acetyl-CoA + Propanoate <=> Acetate + Propanoyl-CoA (R00928, EC 2.8.3.1). Catalysed by propionate CoA-transferase: PMPD1_2589.
* Propanoate <=> Propanoyl phosphate. ATP + Propanoate <=> ADP + Propanoyl phosphate (R01353, EC 2.7.2.1). Catalysed by acetate kinase: PMPD1_3007.
* D-Tagatose 6-phosphate <=> D-Tagatose 1,6-bisphosphate. D-Tagatose 6-phosphate + ATP <=> D-Tagatose 1,6-bisphosphate + ADP (R03236, EC 2.7.1.11). Catalysed by 6-phosphofructokinase 1: PMPD1_4125.
* D-Tagatose 6-phosphate <=> D-Tagatose 1,6-bisphosphate. CTP + D-Tagatose 6-phosphate <=> CDP + D-Tagatose 1,6-bisphosphate (R03237, EC 2.7.1.11). Catalysed by 6-phosphofructokinase 1: PMPD1_4125.
* D-Tagatose 6-phosphate <=> D-Tagatose 1,6-bisphosphate. UTP + D-Tagatose 6-phosphate <=> UDP + D-Tagatose 1,6-bisphosphate (R03238, EC 2.7.1.11). Catalysed by 6-phosphofructokinase 1: PMPD1_4125.
* D-Tagatose 6-phosphate <=> D-Tagatose 1,6-bisphosphate. ITP + D-Tagatose 6-phosphate <=> IDP + D-Tagatose 1,6-bisphosphate (R03239, EC 2.7.1.11). Catalysed by 6-phosphofructokinase 1: PMPD1_4125.
* myo-Inositol 4-phosphate <=> myo-Inositol. myo-Inositol 4-phosphate + H2O <=> myo-Inositol + Orthophosphate (R01186, EC 3.1.3.25). Catalysed by myo-inositol-1(or 4)-monophosphatase: PMPD1_3315.
* Glycerone <=> Glycerone phosphate. Phosphoenolpyruvate + Glycerone <=> Pyruvate + Glycerone phosphate (R01012, EC 2.7.1.121). Catalysed by phosphoenolpyruvate---glycerone phosphotransferase subunit DhaK: PMPD1_2196, PMPD1_3214; phosphoenolpyruvate---glycerone phosphotransferase subunit DhaL: PMPD1_2195, PMPD1_3213.
* Glycerone <=> Glycerol. Glycerol + NAD+ <=> Glycerone + NADH + H+ (R01034, EC 1.1.1.6). Catalysed by glycerol dehydrogenase: PMPD1_0578.
* 4-Aminobutyraldehyde <=> 4-Aminobutanoate. 4-Aminobutyraldehyde + NADP+ + H2O <=> 4-Aminobutanoate + NADPH + H+ (R01986, EC 1.2.1.3). Catalysed by aldehyde dehydrogenase (NAD+): PMPD1_0173.
* 4-Aminobutyraldehyde <=> 4-Aminobutanoate. 4-Aminobutyraldehyde + NAD+ + H2O <=> 4-Aminobutanoate + NADH + H+ (R02549, EC 1.2.1.3). Catalysed by aldehyde dehydrogenase (NAD+): PMPD1_0173.
* Putrescine <=> N-Acetylputrescine. Acetyl-CoA + Putrescine <=> CoA + N-Acetylputrescine (R01154, EC 2.3.1.57). Catalysed by diamine N-acetyltransferase: PMPD1_3390.
* 3,4-Dihydroxymandelaldehyde <=> 3,4-Dihydroxyphenylethyleneglycol. 3,4-Dihydroxyphenylethyleneglycol + NAD+ <=> 3,4-Dihydroxymandelaldehyde + NADH + H+ (R04880, EC 1.1.1.1). Catalysed by alcohol dehydrogenase: PMPD1_1029; S-(hydroxymethyl)glutathione dehydrogenase / alcohol dehydrogenase: PMPD1_2907; acetaldehyde dehydrogenase / alcohol dehydrogenase: PMPD1_2370.
* Creatinine <=> Creatine. Creatinine + H2O <=> Creatine (R01884, EC 3.5.2.10). Catalysed by creatinine amidohydrolase: PMPD1_0346.
* Creatinine <=> N-Methylhydantoin. Creatinine + H2O <=> N-Methylhydantoin + Ammonia (R02922, EC 3.5.4.21). Catalysed by cytosine/creatinine deaminase: PMPD1_0335.
* L-Glutamate 5-semialdehyde <=> L-Glutamate. L-Glutamate 5-semialdehyde + NAD+ + H2O <=> L-Glutamate + NADH + H+ (R00245, EC 1.2.1.88). Catalysed by RHH-type transcriptional regulator, proline utilization regulon repressor / proline dehydrogenase / delta 1-pyrroline-5-carboxylate dehydrogenase: PMPD1_2607.
* 3'-Phosphoadenylyl sulfate <=> Adenylyl sulfate. 3'-Phosphoadenylyl sulfate + H2O <=> Adenylyl sulfate + Orthophosphate (R00508, EC 3.1.3.7). Catalysed by 3'(2'), 5'-bisphosphate nucleotidase: PMPD1_3891.
* Galactitol <=> D-Tagatose. Galactitol + NAD+ <=> D-Tagatose + NADH + H+ (R02928, EC 1.1.1.16). Catalysed by galactitol 2-dehydrogenase / sorbitol dehydrogenase: PMPD1_0577.
* Galactitol <=> Galactitol 1-phosphate. Galactitol + Protein N(pi)-phospho-L-histidine <=> Galactitol 1-phosphate + Protein histidine (R05570, EC 2.7.1.200). Catalysed by galactitol PTS system EIIA component: PMPD1_0230; galactitol PTS system EIIB component: PMPD1_0228; galactitol PTS system EIIC component: PMPD1_0229.
* Lactose <=> alpha-D-Glucose + D-Galactose. Lactose + H2O <=> alpha-D-Glucose + D-Galactose (R01678, EC 3.2.1.23). Catalysed by beta-galactosidase: PMPD1_1148.
* sn-Glycerol 3-phosphate <=> Glycerone phosphate. sn-Glycerol 3-phosphate + NAD+ <=> Glycerone phosphate + NADH + H+ (R00842, EC 1.1.1.94). Catalysed by glycerol-3-phosphate dehydrogenase (NAD(P)+): PMPD1_4134.
* sn-Glycerol 3-phosphate <=> Glycerone phosphate. sn-Glycerol 3-phosphate + NADP+ <=> Glycerone phosphate + NADPH + H+ (R00844, EC 1.1.1.94). Catalysed by glycerol-3-phosphate dehydrogenase (NAD(P)+): PMPD1_4134.
* sn-Glycerol 3-phosphate <=> Glycerol. ATP + Glycerol <=> ADP + sn-Glycerol 3-phosphate (R00847, EC 2.7.1.30). Catalysed by glycerol kinase: PMPD1_3461, PMPD1_3675, PMPD1_4117.
* sn-Glycerol 3-phosphate <=> Glycerone phosphate. sn-Glycerol 3-phosphate + FAD <=> Glycerone phosphate + FADH2 (R00848, EC 1.1.5.3). Catalysed by glycerol-3-phosphate dehydrogenase: PMPD1_0298, PMPD1_0684, PMPD1_3232, PMPD1_3680.
* sn-Glycerol 3-phosphate <=> 1-Acyl-sn-glycerol 3-phosphate. Acyl phosphate + sn-Glycerol 3-phosphate <=> 1-Acyl-sn-glycerol 3-phosphate + Orthophosphate (R12241, EC 2.3.1.275). Catalysed by acyl phosphate:glycerol-3-phosphate acyltransferase: PMPD1_3815.
* Acylglycerone phosphate <=> O-Alkylglycerone phosphate. Acylglycerone phosphate + Long-chain alcohol <=> O-Alkylglycerone phosphate + Long-chain acid anion (R04311, EC 2.5.1.26). Catalysed by alkyldihydroxyacetonephosphate synthase: PMPD1_1069, PMPD1_2704.
* 1-Organyl-2-lyso-sn-glycero-3-phosphocholine <=> 1-Radyl-2-acyl-sn-glycero-3-phosphocholine. 1-Radyl-2-acyl-sn-glycero-3-phosphocholine + H2O <=> 1-Organyl-2-lyso-sn-glycero-3-phosphocholine + Carboxylate (R07387, EC 3.1.1.4). Catalysed by phospholipase A1/A2: PMPD1_4240.
* 1,2-Diacyl-sn-glycerol <=> Phosphatidate. ATP + 1,2-Diacyl-sn-glycerol <=> ADP + Phosphatidate (R02240, EC 2.7.1.107). Catalysed by diacylglycerol kinase (ATP): PMPD1_4019.
* N-Acetyl-D-glucosamine 6-phosphate <=> D-Glucosamine 6-phosphate. N-Acetyl-D-glucosamine 6-phosphate + H2O <=> D-Glucosamine 6-phosphate + Acetate (R02059, EC 3.5.1.25). Catalysed by N-acetylglucosamine-6-phosphate deacetylase: PMPD1_0059, PMPD1_1423.
* N-Acetyl-D-glucosamine 6-phosphate <=> N-Acetyl-D-mannosamine 6-phosphate (R02087, EC 5.1.3.9). Catalysed by N-acylglucosamine-6-phosphate 2-epimerase: PMPD1_1326.
* N-Acetyl-D-glucosamine 6-phosphate <=> N-Acetylmuramic acid 6-phosphate. (R)-Lactate + N-Acetyl-D-glucosamine 6-phosphate <=> N-Acetylmuramic acid 6-phosphate + H2O (R08555, EC 4.2.1.126). Catalysed by N-acetylmuramic acid 6-phosphate etherase: PMPD1_3979.
* Globotriaosylceramide <=> Globoside. H2O + Globoside <=> N-Acetyl-D-galactosamine + Globotriaosylceramide (R05963, EC 3.2.1.52). Catalysed by hexosaminidase: PMPD1_0543, PMPD1_1429.
* GM3 <=> GM2. GM2 + H2O <=> GM3 + N-Acetyl-D-galactosamine (R06004, EC 3.2.1.52). Catalysed by hexosaminidase: PMPD1_0543, PMPD1_1429.
* 5-Dehydro-4-deoxy-D-glucuronate <=> (4S)-4,6-Dihydroxy-2,5-dioxohexanoate (R04383, EC 5.3.1.17). Catalysed by 4-deoxy-L-threo-5-hexosulose-uronate ketol-isomerase: PMPD1_2049.
* 4-Deoxy-L-threo-hex-4-enopyranuronate <=> 5-Dehydro-4-deoxy-D-glucuronate (R13196, EC 4.2.99.25). Catalysed by unsaturated pyranuronate lyase: PMPD1_3963.
* CDP-diacylglycerol <=> Phosphatidylglycerophosphate. CDP-diacylglycerol + sn-Glycerol 3-phosphate <=> CMP + Phosphatidylglycerophosphate (R01801, EC 2.7.8.5). Catalysed by CDP-diacylglycerol---glycerol-3-phosphate 3-phosphatidyltransferase: PMPD1_1721.
* Phosphatidylglycerophosphate <=> Phosphatidylglycerol. Phosphatidylglycerophosphate + H2O <=> Phosphatidylglycerol + Orthophosphate (R02029, EC 3.1.3.27). Catalysed by phosphatidylglycerophosphatase A: PMPD1_1188; phosphatidylglycerophosphatase B: PMPD1_2333.
* Cardiolipin <=> Phosphatidylglycerol. 2 Phosphatidylglycerol <=> Cardiolipin + Glycerol (R07390, EC 2.7.8.-). Catalysed by cardiolipin synthase A/B: PMPD1_1510, PMPD1_2361.
* Cardiolipin <=> Phosphatidylglycerol. Phosphatidylglycerol + Phosphatidylethanolamine <=> Cardiolipin + Ethanolamine (R11062, EC 2.7.8.-). Catalysed by cardiolipin synthase C: PMPD1_1781.
* D-Glucose 6-phosphate <=> D-Glucose. ATP + D-Glucose <=> ADP + D-Glucose 6-phosphate (R00299, EC 2.7.1.2). Catalysed by glucokinase: PMPD1_3173.
* D-Glucose 6-phosphate <=> D-Fructose 6-phosphate (R00771, EC 5.3.1.9). Catalysed by glucose-6-phosphate isomerase: PMPD1_4034; glucose-6-phosphate isomerase, archaeal: PMPD1_0572.
* Lactosylceramide <=> Glucosylceramide. Lactosylceramide + H2O <=> Glucosylceramide + D-Galactose (R03355, EC 3.2.1.23). Catalysed by beta-galactosidase: PMPD1_1148.
* Lactosylceramide sulfate <=> Gangliotriaosylceramide-II3 sulfate. Gangliotriaosylceramide-II3 sulfate + H2O <=> Lactosylceramide sulfate + N-Acetyl-D-galactosamine (R12963, EC 3.2.1.52). Catalysed by hexosaminidase: PMPD1_0543, PMPD1_1429.
* Glutathione <=> Cys-Gly. Glutathione + H2O <=> Cys-Gly + L-Glutamate (R00494, EC 3.4.19.13). Catalysed by gamma-glutamyltranspeptidase / glutathione hydrolase: PMPD1_0284.
* Cys-Gly <=> Glycine + L-Cysteine. Cys-Gly + H2O <=> L-Cysteine + Glycine (R00899, EC 3.4.11.1, 3.4.11.2, 3.4.11.23, 3.4.13.-). Catalysed by leucyl aminopeptidase: PMPD1_0556; aminopeptidase N: PMPD1_1677; dipeptidase D: PMPD1_1011; PepB aminopeptidase: PMPD1_3305.
* Glutathione <=> (5-L-Glutamyl)-L-amino acid. Glutathione + L-Amino acid <=> Cys-Gly + (5-L-Glutamyl)-L-amino acid (R01262, EC 2.3.2.2). Catalysed by gamma-glutamyltranspeptidase / glutathione hydrolase: PMPD1_0284.
* Glutathione <=> R-S-Glutathione. RX + Glutathione <=> Halide + R-S-Glutathione (R03522, EC 2.5.1.18). Catalysed by glutathione S-transferase: PMPD1_0153, PMPD1_0163, PMPD1_2122, PMPD1_3016, PMPD1_3997.
* R-S-Glutathione <=> R-S-Cysteinylglycine. R-S-Glutathione + H2O <=> R-S-Cysteinylglycine + L-Glutamate (R03916, EC 2.3.2.2). Catalysed by gamma-glutamyltranspeptidase / glutathione hydrolase: PMPD1_0284.
* R-S-Cysteinylglycine <=> S-Substituted L-cysteine. R-S-Cysteinylglycine + H2O <=> S-Substituted L-cysteine + Glycine (R04951, EC 3.4.11.1, 3.4.11.2, 3.4.11.23, 3.4.13.-). Catalysed by leucyl aminopeptidase: PMPD1_0556; aminopeptidase N: PMPD1_1677; dipeptidase D: PMPD1_1011; PepB aminopeptidase: PMPD1_3305.
* Glutathione disulfide <=> Glutathione. 2 Glutathione + NADP+ <=> Glutathione disulfide + NADPH + H+ (R00115, EC 1.8.1.7). Catalysed by glutathione reductase (NADPH): PMPD1_0193.
* Glutathione <=> 5-Oxoproline + Cys-Gly. Glutathione <=> Cys-Gly + 5-Oxoproline (R11861, EC 4.3.2.7). Catalysed by glutathione-specific gamma-glutamylcyclotransferase: PMPD1_2016.
* Glutathione disulfide <=> Glutathione. Hydrogen peroxide + 2 Glutathione <=> Glutathione disulfide + 2 H2O (R00274, EC 1.11.1.9). Catalysed by glutathione peroxidase: PMPD1_2064.
* L-Fuculose <=> L-Fuculose 1-phosphate. ATP + L-Fuculose <=> ADP + L-Fuculose 1-phosphate (R03241, EC 2.7.1.51). Catalysed by L-fuculokinase: PMPD1_1068, PMPD1_1254.
* L-Fuculose 1-phosphate <=> Glycerone phosphate. L-Fuculose 1-phosphate <=> Glycerone phosphate + (S)-Lactaldehyde (R02262, EC 4.1.2.17). Catalysed by L-fuculose-phosphate aldolase: PMPD1_1256.
* L-Fucono-1,5-lactone <=> L-Fuconate. L-Fucono-1,5-lactone + H2O <=> L-Fuconate (R10689, EC 3.1.1.120). Catalysed by L-fucono-1,5-lactonase: PMPD1_3767.
* (R)-2,3-Dihydroxypropane-1-sulfonate <=> (2R)-3-Sulfolactate. (R)-2,3-Dihydroxypropane-1-sulfonate + 2 NAD+ + H2O <=> (2R)-3-Sulfolactate + 2 NADH + 2 H+ (R09545, EC 1.1.1.308). Catalysed by sulfopropanediol 3-dehydrogenase: PMPD1_2674, PMPD1_4176.
* 4-Hydroxy-2-oxoglutarate <=> Glyoxylate. 4-Hydroxy-2-oxoglutarate <=> Pyruvate + Glyoxylate (R00470, EC 4.1.3.42). Catalysed by 2-dehydro-3-deoxyphosphogluconate aldolase / (4S)-4-hydroxy-2-oxoglutarate aldolase: PMPD1_0571, PMPD1_2534.
* L-Asparagine <=> L-Aspartate. L-Asparagine + H2O <=> L-Aspartate + Ammonia (R00485, EC 3.5.1.1). Catalysed by L-asparaginase: PMPD1_2386; L-asparaginase / beta-aspartyl-peptidase: PMPD1_1580.
* L-Asparagine <=> L-Aspartate. ATP + L-Aspartate + L-Glutamine + H2O <=> AMP + Diphosphate + L-Asparagine + L-Glutamate (R00578, EC 6.3.5.4). Catalysed by asparagine synthase (glutamine-hydrolysing): PMPD1_1420.
* ITP <=> IDP. ITP + H2O <=> IDP + Orthophosphate (R00719, EC 3.6.1.73). Catalysed by inosine/xanthosine triphosphatase: PMPD1_0787.
* ITP <=> IMP. ITP + H2O <=> IMP + Diphosphate (R00720, EC 3.6.1.66). Catalysed by XTP/dITP diphosphohydrolase: PMPD1_3660; nucleoside triphosphate diphosphatase: PMPD1_3543.
* ITP <=> IDP. ATP + IDP <=> ADP + ITP (R00722, EC 2.7.4.6). Catalysed by nucleoside-diphosphate kinase: PMPD1_3301.
* Ethanol <=> Acetaldehyde. Ethanol + NADP+ <=> Acetaldehyde + NADPH + H+ (R00746, EC 1.1.1.2). Catalysed by alcohol/geraniol dehydrogenase (NADP+): PMPD1_0903; alcohol dehydrogenase (NADP+): PMPD1_3458, PMPD1_4007.
* Ethanol <=> Acetaldehyde. Ethanol + NAD+ <=> Acetaldehyde + NADH + H+ (R00754, EC 1.1.1.1). Catalysed by alcohol dehydrogenase: PMPD1_1029; S-(hydroxymethyl)glutathione dehydrogenase / alcohol dehydrogenase: PMPD1_2907; acetaldehyde dehydrogenase / alcohol dehydrogenase: PMPD1_2370.
* Mannitol <=> D-Fructose. Mannitol + NAD+ <=> D-Fructose + NADH + H+ (R00868, EC 1.1.1.11). Catalysed by D-arabinitol 4-dehydrogenase: PMPD1_1232, PMPD1_2270.
* D-Sorbitol <=> D-Fructose. D-Sorbitol + NAD+ <=> D-Fructose + NADH + H+ (R00875, EC 1.1.1.-). Catalysed by galactitol 2-dehydrogenase / sorbitol dehydrogenase: PMPD1_0577.
* D-Ribose <=> D-Ribose 5-phosphate. ATP + D-Ribose <=> ADP + D-Ribose 5-phosphate (R01051, EC 2.7.1.15). Catalysed by ribokinase: PMPD1_0617, PMPD1_0774, PMPD1_3229, PMPD1_4290.
* ADP-ribose <=> D-Ribose 5-phosphate. ADP-ribose + H2O <=> AMP + D-Ribose 5-phosphate (R01054, EC 3.6.1.13, 3.6.1.-). Catalysed by ADP-ribose diphosphatase: PMPD1_3796; ADP compounds hydrolase: PMPD1_0319.
* Butanal <=> Butanoyl-CoA. Butanal + CoA + NAD+ <=> Butanoyl-CoA + NADH + H+ (R01172, EC 1.2.1.10). Catalysed by acetaldehyde dehydrogenase / alcohol dehydrogenase: PMPD1_2370.
* 2-Oxosuccinamate <=> Oxaloacetate. 2-Oxosuccinamate + H2O <=> Oxaloacetate + Ammonia (R00348, EC 3.5.1.3). Catalysed by omega-amidase: PMPD1_1004.
* Acyl-[acyl-carrier protein] <=> trans-2,3-Dehydroacyl-[acyl-carrier protein]. Acyl-[acyl-carrier protein] + NADP+ <=> trans-2,3-Dehydroacyl-[acyl-carrier protein] + NADPH + H+ (R01404, EC 1.3.1.10). Catalysed by enoyl-[acyl-carrier protein] reductase I: PMPD1_2316.
* 5-Methylcytosine <=> Thymine. 5-Methylcytosine + H2O <=> Thymine + Ammonia (R01411, EC 3.5.4.1). Catalysed by cytosine/creatinine deaminase: PMPD1_0335.
* Cob(I)alamin <=> Cobamide coenzyme. ATP + Cob(I)alamin <=> Triphosphate + Cobamide coenzyme (R01492, EC 2.5.1.17). Catalysed by cob(I)alamin adenosyltransferase: PMPD1_2341.
* Deoxycytidine <=> dCMP. dCMP + H2O <=> Deoxycytidine + Orthophosphate (R01664, EC 3.1.3.5, 3.1.3.89, 3.1.3.-). Catalysed by 5'-nucleotidase: PMPD1_1421; 5'/3'-nucleotidase: PMPD1_2627, PMPD1_3500; 5'-deoxynucleotidase: PMPD1_3002; pyrimidine 5'-nucleotidase: PMPD1_0700; 5'-nucleotidase / UDP-sugar diphosphatase: PMPD1_1262.
* Pyridoxal <=> Pyridoxine. Pyridoxine + NADP+ <=> Pyridoxal + NADPH + H+ (R01708, EC 1.1.1.65). Catalysed by pyridoxine 4-dehydrogenase: PMPD1_1312.
* Pyridoxal <=> Pyridoxamine. Pyridoxamine + H2O + Oxygen <=> Pyridoxal + Ammonia + Hydrogen peroxide (R01710, EC 1.4.3.5). Catalysed by pyridoxamine 5'-phosphate oxidase: PMPD1_2119.
* Pyridoxal <=> Pyridoxine. Pyridoxine + Oxygen <=> Pyridoxal + Hydrogen peroxide (R01711, EC 1.4.3.5). Catalysed by pyridoxamine 5'-phosphate oxidase: PMPD1_2119.
* (R)-S-Lactoylglutathione <=> (R)-Lactate. (R)-S-Lactoylglutathione + H2O <=> Glutathione + (R)-Lactate (R01736, EC 3.1.2.6). Catalysed by hydroxyacylglutathione hydrolase: PMPD1_0984, PMPD1_1672.
* 2-Keto-D-gluconic acid <=> D-Gluconic acid. D-Gluconic acid + NADP+ <=> 2-Keto-D-gluconic acid + NADPH + H+ (R01739, EC 1.1.1.215). Catalysed by glyoxylate/hydroxypyruvate/2-ketogluconate reductase: PMPD1_0037.
* 2-Keto-D-gluconic acid <=> D-Gluconic acid. D-Gluconic acid + FAD <=> 2-Keto-D-gluconic acid + FADH2 (R01741, EC 1.1.99.3). Catalysed by gluconate 2-dehydrogenase alpha chain: PMPD1_3967; gluconate 2-dehydrogenase gamma chain: PMPD1_3968; gluconate 2-dehydrogenase (acceptor) , cytochrome c subunit: PMPD1_3966.
* O-Acetyl-L-homoserine <=> L-Homoserine. Acetyl-CoA + L-Homoserine <=> CoA + O-Acetyl-L-homoserine (R01776, EC 2.3.1.31). Catalysed by homoserine O-succinyltransferase/O-acetyltransferase: PMPD1_4051.
* O-Acetyl-L-homoserine <=> L-Homocysteine. O-Acetyl-L-homoserine + Thiosulfate + Thioredoxin + H+ <=> L-Homocysteine + Sulfite + Thioredoxin disulfide + Acetate (R02026). Catalysed by cystathionine gamma-synthase: PMPD1_4102.
* Imidazole-4-acetaldehyde <=> Imidazole-4-acetate. Imidazole-4-acetaldehyde + NAD+ + H2O <=> Imidazole-4-acetate + NADH + H+ (R04065, EC 1.2.1.3). Catalysed by aldehyde dehydrogenase (NAD+): PMPD1_0173.
